Path2Models BMID000000142130: Monoterpenoid biosynthesis
Organism: Chlamydia trachomatis Ia/SotonIa1
2 reactions.
The model assigns no subsystems; reactions are grouped by the KEGG pathway of their KEGG reaction, so a group may be only a fragment of its pathway. Arrows are two-way because the pipeline did not curate directions.

1. geranyl-diphosphate diphosphate-lyase [(3S)-linalool-forming], EC 4.2.3.-, 4.2.3.25
   Geranyl diphosphate + H2O ⇌ diphosphate(3-) + (S)-linalool  (intracellular)

2. geranyl-diphosphate diphosphate-lyase [(3R)-linalool-forming], EC 4.2.3.26
   Geranyl diphosphate + H2O ⇌ diphosphate(3-) + (R)-linalool  (intracellular)